One subsystem of NP_bin_49_pep (JianfengLiu1/Biohydrogen_GEMs_iMeta), a genome-scale metabolic model of an organism or community that the file does not name: 76 reactions and 26 genes.
The model file names no subsystems; reactions are grouped by the subsystem or pathway that their identifiers have in BiGG, VMH, KEGG or MetaCyc, so a group may be only a fragment of its pathway.

1. Adenylate kinase, EC 2.7.4.3
   AMP + ATP ⇌ 2 ADP  (cytosol)
   Genes: NP_bin_49_GM000325
   Rhea 12973, 12974; KEGG R00127; MetaNetX MNXR95450

2. Adentylate kinase (GTP), EC 2.7.4.10, 2.7.4.4
   AMP + GTP ⇌ ADP + GDP  (cytosol)
   Genes: NP_bin_49_GM000325
   Rhea 29863, 29864; MetaNetX MNXR95452

3. AMP nucleosidase, EC 3.2.2.4
   AMP + H2O → Adenine + Alpha-D-Ribose 5-phosphate  (cytosol)
   Genes: NP_bin_49_GM000017 or NP_bin_49_GM000882
   MetaNetX MNXR95827

4. Adenine deaminase, EC 3.5.4.2
   Adenine + H2O + H+ → Hypoxanthine + Ammonium  (cytosol)
   Genes: NP_bin_49_GM001283
   Rhea 23688, 23689; KEGG R01244; MetaNetX MNXR95443

5. Hypoxanthine phosphoribosyltransferase (Hypoxanthine), EC 2.4.2.8
   Hypoxanthine + 5-Phospho-alpha-D-ribose 1-diphosphate → IMP + Diphosphate  (cytosol)
   Genes: NP_bin_49_GM000324
   Rhea 17973, 17974; KEGG R01132; MetaNetX MNXR100752

6. 5'-nucleotidase (IMP), EC 3.1.3.5, 3.1.3.99
   H2O + IMP → Inosine + Phosphate  (cytosol)
   Genes: NP_bin_49_GM000637
   Rhea 27718, 27719; KEGG R01126; MetaNetX MNXR102030

7. Purine-nucleoside phosphorylase (Inosine), EC 2.4.2.1, 2.4.2.15
   Inosine + Phosphate ⇌ Hypoxanthine + Alpha-D-Ribose 1-phosphate  (cytosol)
   Genes: NP_bin_49_GM000434
   Rhea 27646, 27647; KEGG R01863; MetaNetX MNXR103347

8. Purine-nucleoside phosphorylase (Deoxyinosine), EC 2.4.2.1, 2.4.2.4
   Deoxyinosine + Phosphate ⇌ 2-Deoxy-D-ribose 1-phosphate + Hypoxanthine  (cytosol)
   Genes: NP_bin_49_GM000434
   Rhea 27750, 27751; KEGG R02748; MetaNetX MNXR103348

9. Purine-nucleoside phosphorylase (Deoxyadenosine), EC 2.4.2.1
   Deoxyadenosine + Phosphate ⇌ 2-Deoxy-D-ribose 1-phosphate + Adenine  (cytosol)
   Genes: NP_bin_49_GM000434
   Rhea 27742, 27743; KEGG R02557; MetaNetX MNXR103344

10. Purine-nucleoside phosphorylase (Deoxyguanosine), EC 2.4.2.1, 2.4.2.4
   Deoxyguanosine + Phosphate ⇌ 2-Deoxy-D-ribose 1-phosphate + Guanine  (cytosol)
   Genes: NP_bin_49_GM000434
   Rhea 27738, 27739; KEGG R01969; MetaNetX MNXR103346

11. Guanine phosphoribosyltransferase, EC 2.4.2.22, 2.4.2.7, 2.4.2.8
   Guanine + 5-Phospho-alpha-D-ribose 1-diphosphate → GMP + Diphosphate  (cytosol)
   Genes: NP_bin_49_GM000324
   Rhea 25424, 25425; KEGG R01229; MetaNetX MNXR100409

12. Guanylate kinase (GMP:ATP), EC 2.7.4.8
   ATP + GMP ⇌ ADP + GDP  (cytosol)
   Rhea 20780, 20781; KEGG R00332; MetaNetX MNXR100144

13. 5'-nucleotidase (GMP), EC 3.1.3.5
   GMP + H2O → Guanosine + Phosphate  (cytosol)
   Genes: NP_bin_49_GM000637 or NP_bin_49_GM000784
   Rhea 27714, 27715; KEGG R01227; MetaNetX MNXR100381

14. Purine-nucleoside phosphorylase (Guanosine), EC 2.4.2.1, 2.4.2.15
   Guanosine + Phosphate ⇌ Guanine + Alpha-D-Ribose 1-phosphate  (cytosol)
   Genes: NP_bin_49_GM000434
   Rhea 13233, 13234; KEGG R02147; MetaNetX MNXR103345

15. Purine-nucleoside phosphorylase (Adenosine), EC 2.4.2.1
   Adenosine + Phosphate ⇌ Adenine + Alpha-D-Ribose 1-phosphate  (cytosol)
   Genes: NP_bin_49_GM000434
   Rhea 27642, 27643; KEGG R01561; MetaNetX MNXR103343

16. Purine-nucleoside phosphorylase (Xanthosine), EC 2.4.2.-, 2.4.2.1
   Phosphate + Xanthosine ⇌ Alpha-D-Ribose 1-phosphate + Xanthine  (cytosol)
   Genes: NP_bin_49_GM000434
   Rhea 27638, 27639; KEGG R02297; MetaNetX MNXR103349

17. Xanthine phosphoribosyltransferase, EC 2.4.2.22, 2.4.2.8
   5-Phospho-alpha-D-ribose 1-diphosphate + Xanthine → Diphosphate + Xanthosine 5'-phosphate  (cytosol)
   Rhea 10800, 10801; KEGG R02142; MetaNetX MNXR105243

18. 5'-nucleotidase (XMP), EC 3.1.3.5
   H2O + Xanthosine 5'-phosphate → Phosphate + Xanthosine  (cytosol)
   Genes: NP_bin_49_GM000637 or NP_bin_49_GM000784
   Rhea 28530, 28531; KEGG R02719; MetaNetX MNXR102029

19. Ap4A synthetase, EC 2.7.7
   2 ATP + H+ → P1,P4-Bis(5'-adenosyl) tetraphosphate + Diphosphate  (cytosol)
   Genes: NP_bin_49_GM000196
   Rhea 34935, 34936; MetaNetX MNXR95858

20. Ap4A hydrolase, EC 3.6.1.41
   P1,P4-Bis(5'-adenosyl) tetraphosphate + H2O → 2 ADP + 2 H+  (cytosol)
   Rhea 24252, 24253; KEGG R00125; MetaNetX MNXR95856

21. ATP amine hydrolysis (spontaneous), EC 3.5.4.17, 3.5.4.18
   ATP + H2O + H+ → ITP + Ammonium  (cytosol)
   Genes: none (spontaneous)
   Rhea 13037, 13038; KEGG R00088; MetaNetX MNXR96130

22. Adentylate kinase (ITP)
   AMP + ITP ⇌ ADP + IDP  (cytosol)
   Genes: NP_bin_49_GM000325
   Rhea 29867, 29868; MetaNetX MNXR95453

23. Nucleoside-triphosphatase (ITP), EC 3.6.1.5
   H2O + ITP → H+ + IDP + Phosphate  (cytosol)
   Genes: NP_bin_49_GM000832
   Rhea 28330, 28331; KEGG R00719; MetaNetX MNXR100892

24. Nucleoside triphosphate pyrophosphorylase (itp), EC 3.6.1.-, 3.6.1.8, 3.6.1.9
   H2O + ITP → H+ + IMP + Diphosphate  (cytosol)
   Genes: NP_bin_49_GM000496
   Rhea 29399, 29400; KEGG R00720; MetaNetX MNXR102056

25. Cytosine deaminase, EC 3.5.4.1
   Cytosine + H2O + H+ → Ammonium + Uracil  (cytosol)
   Genes: NP_bin_49_GM000408
   Rhea 20605, 20606; KEGG R00974; MetaNetX MNXR96927

26. Nucleoside-diphosphate kinase (ATP:GDP), EC 2.7.4.6
   ATP + GDP ⇌ ADP + GTP  (cytosol)
   Genes: NP_bin_49_GM000325
   Rhea 27686, 27687; KEGG R00330; MetaNetX MNXR96119

27. Nucleoside-diphosphate kinase (ATP:UDP), EC 2.7.4.6
   ATP + UDP ⇌ ADP + UTP  (cytosol)
   Genes: NP_bin_49_GM000325
   Rhea 25098, 25099; KEGG R00156; MetaNetX MNXR101935

28. Nucleoside triphosphate pyrophosphorylase (utp), EC 3.6.1.8, 3.6.1.9
   H2O + UTP → H+ + Diphosphate + UMP  (cytosol)
   Genes: NP_bin_49_GM000496 or NP_bin_49_GM000640
   Rhea 29395, 29396; KEGG R00662; MetaNetX MNXR102055

29. 5'-nucleotidase (UMP), EC 3.1.3.5
   H2O + UMP → Phosphate + Uridine  (cytosol)
   Genes: NP_bin_49_GM000637 or NP_bin_49_GM000784
   Rhea 29359, 29360; KEGG R00963; MetaNetX MNXR102032

30. Uridine kinase  ATPUridine, EC 2.7.1.213, 2.7.1.48
   ATP + Uridine → ADP + H+ + UMP  (cytosol)
   Genes: NP_bin_49_GM000572
   Rhea 16825, 16826; KEGG R00964; MetaNetX MNXR105162

31. UMP kinase, EC 2.7.4.14, 2.7.4.22, 2.7.4.4
   ATP + UMP ⇌ ADP + UDP  (cytosol)
   Genes: NP_bin_49_GM001175
   Rhea 24400, 24401; KEGG R00158; MetaNetX MNXR105118

32. Uridine kinase (GTP:Uridine), EC 2.7.1.48
   GTP + Uridine → GDP + H+ + UMP  (cytosol)
   Genes: NP_bin_49_GM000572
   Rhea 27650, 27651; KEGG R00968; MetaNetX MNXR105163

33. Nicotinate-nucleotide adenylyltransferase, EC 2.7.7.1, 2.7.7.18
   ATP + H+ + Nicotinate D-ribonucleotide ⇌ Deamino-NAD+ + Diphosphate  (cytosol)
   Genes: NP_bin_49_GM000405
   Rhea 22860, 22861; KEGG R03005; MetaNetX MNXR101978

34. 5'-nucleotidase (CMP), EC 3.1.3.5, 3.1.3.91
   CMP + H2O → Cytidine + Phosphate  (cytosol)
   Genes: NP_bin_49_GM000637 or NP_bin_49_GM000784
   Rhea 29367, 29368; KEGG R00511; MetaNetX MNXR102034

35. ATP:cytidine 5'-phosphotransferase, EC 2.7.1.213, 2.7.1.48
   ATP + Cytidine → ADP + CMP + H+  (cytosol)
   Genes: NP_bin_49_GM000572
   Rhea 24674, 24675; KEGG R00513; MetaNetX MNXR97041

36. Cytidine kinase (GTP), EC 2.7.1.213, 2.7.1.48
   Cytidine + GTP → CMP + GDP + H+  (cytosol)
   Genes: NP_bin_49_GM000572
   Rhea 28162, 28163; KEGG R00517; MetaNetX MNXR97042

37. 5'-nucleotidase (AMP), EC 3.1.3.5
   AMP + H2O → Adenosine + Phosphate  (cytosol)
   Genes: NP_bin_49_GM000637 or NP_bin_49_GM000784
   Rhea 29375, 29376; KEGG R00183; MetaNetX MNXR102037

38. Adenosine kinase, EC 2.7.1.20, 2.7.1.74
   Adenosine + ATP → ADP + AMP + H+  (cytosol)
   Genes: NP_bin_49_GM000194 or NP_bin_49_GM000325
   Rhea 20824, 20825; KEGG R00185; MetaNetX MNXR95456

39. Nucleoside-triphosphatase (GTP), EC 3.6.1.15, 3.6.1.5, 3.6.5.1, 3.6.5.2, 3.6.5.3, 3.6.5.4, 3.6.5.5, 3.6.5.6
   GTP + H2O → GDP + H+ + Phosphate  (cytosol)
   Genes: NP_bin_49_GM000086 or NP_bin_49_GM000297 or NP_bin_49_GM000832 or (NP_bin_49_GM000086 and NP_bin_49_GM000368)
   Rhea 19669, 19670; KEGG R00335; MetaNetX MNXR102043

40. Nucleoside triphosphate pyrophosphorylase (gtp), EC 3.6.1.-, 3.6.1.8, 3.6.1.9
   GTP + H2O → GMP + H+ + Diphosphate  (cytosol)
   Genes: NP_bin_49_GM000496
   Rhea 29391, 29392; KEGG R00426; MetaNetX MNXR102052

41. Nucleoside triphosphate pyrophosphorylase (atp), EC 3.6.1.8, 3.6.1.9
   ATP + H2O → AMP + H+ + Diphosphate  (cytosol)
   Genes: NP_bin_49_GM000496
   Rhea 14245, 14246; KEGG R00087; MetaNetX MNXR102054

42. Pyruvate kinase(2), EC 2.7.1.40
   H+ + Phosphoenolpyruvate + UDP → Pyruvate + UTP  (cytosol)
   KEGG R00659; MetaNetX MNXR103372

43. Ribonucleoside-diphosphate reductase (ADP), EC 1.17.4.1
   ADP + Reduced thioredoxin → DADP + H2O + Oxidized thioredoxin  (cytosol)
   Genes: NP_bin_49_GM001173
   KEGG R02017; MetaNetX MNXR104060

44. Deoxyadenylate kinase, EC 2.7.4.11, 2.7.4.13, 2.7.4.3
   ATP + DAMP ⇌ ADP + DADP  (cytosol)
   Genes: NP_bin_49_GM000325
   Rhea 23100, 23101; KEGG R01547; MetaNetX MNXR96117

45. Nucleoside-diphosphate kinase (ATP:dADP), EC 2.7.4.6
   ATP + DADP ⇌ ADP + DATP  (cytosol)
   Genes: NP_bin_49_GM000325
   Rhea 27674, 27675; KEGG R01137; MetaNetX MNXR101940

46. DATP amine hydrolysis (spontaneous)
   DATP + H2O + H+ → DITP(4-) + Ammonium  (cytosol)
   Genes: none (spontaneous)
   MetaNetX MNXR97174

47. Nucleoside triphosphate pyrophosphorylase (ditp), EC 3.6.1.-, 3.6.1.66
   DITP(4-) + H2O → DIMP C10H12N4O7P + H+ + Diphosphate  (cytosol)
   Genes: NP_bin_49_GM000496
   Rhea 28342, 28343; KEGG R03531; MetaNetX MNXR102050

48. 5'-nucleotidase (dIMP)
   DIMP C10H12N4O7P + H2O → Deoxyinosine + Phosphate  (cytosol)
   Rhea 29383, 29384; MetaNetX MNXR102031

49. Nucleoside triphosphate pyrophosphorylase (datp), EC 3.6.1.19, 3.6.1.9
   DATP + H2O → DAMP + H+ + Diphosphate  (cytosol)
   Genes: NP_bin_49_GM000496
   Rhea 28334, 28335; MetaNetX MNXR97173

50. 5'-nucleotidase (dAMP), EC 3.1.3.5, 3.1.3.89
   DAMP + H2O → Deoxyadenosine + Phosphate  (cytosol)
   Genes: NP_bin_49_GM000637 or NP_bin_49_GM000784
   Rhea 29371, 29372; KEGG R02088; MetaNetX MNXR102036

51. Ribonucleoside-diphosphate reductase (GDP), EC 1.17.4.1
   GDP + Reduced thioredoxin → DGDP + H2O + Oxidized thioredoxin  (cytosol)
   Genes: NP_bin_49_GM001173
   KEGG R02019; MetaNetX MNXR104062

52. Deoxyguanylate kinase (dGMP:ATP), EC 2.7.4.12, 2.7.4.13, 2.7.4.8
   ATP + DGMP ⇌ ADP + DGDP  (cytosol)
   Rhea 12697, 12698; KEGG R02090; MetaNetX MNXR97320

53. Nucleoside-diphosphate kinase (ATP:dGDP), EC 2.7.4.6
   ATP + DGDP ⇌ ADP + DGTP  (cytosol)
   Genes: NP_bin_49_GM000325
   Rhea 27690, 27691; KEGG R01857; MetaNetX MNXR96118

54. Nucleoside triphosphate pyrophosphorylase (dgtp), EC 3.6.1.-, 3.6.1.19, 3.6.1.9
   DGTP + H2O → DGMP + H+ + Diphosphate  (cytosol)
   Genes: NP_bin_49_GM000496
   Rhea 28362, 28363; KEGG R01855; MetaNetX MNXR102049

55. 5'-nucleotidase (dGMP), EC 3.1.3.5, 3.1.3.89
   DGMP + H2O → Deoxyguanosine + Phosphate  (cytosol)
   Genes: NP_bin_49_GM000637 or NP_bin_49_GM000784
   Rhea 29379, 29380; KEGG R01968; MetaNetX MNXR102038

56. Ribonucleoside-diphosphate reductase (UDP), EC 1.17.4.1
   Reduced thioredoxin + UDP → DUDP + H2O + Oxidized thioredoxin  (cytosol)
   Genes: NP_bin_49_GM001173
   KEGG R02018; MetaNetX MNXR104066

57. Nucleoside-diphosphate kinase (ATP:dUDP), EC 2.7.4.6
   ATP + DUDP ⇌ ADP + DUTP  (cytosol)
   Genes: NP_bin_49_GM000325
   Rhea 28582, 28583; KEGG R02331; MetaNetX MNXR101938

58. DUTP diphosphatase, EC 3.6.1.-, 3.6.1.23, 3.6.1.9
   DUTP + H2O → DUMP + H+ + Diphosphate  (cytosol)
   Genes: NP_bin_49_GM000455 or NP_bin_49_GM000496
   Rhea 10248, 10249; KEGG R02100; MetaNetX MNXR97822

59. 5'-nucleotidase (dUMP), EC 3.1.3.5, 3.1.3.89
   DUMP + H2O → Deoxyuridine + Phosphate  (cytosol)
   Genes: NP_bin_49_GM000637 or NP_bin_49_GM000784
   Rhea 29355, 29356; KEGG R02102; MetaNetX MNXR102028

60. Deoxyuridine kinase (ATP:Deoxyuridine), EC 2.7.1.145, 2.7.1.21
   ATP + Deoxyuridine → ADP + DUMP + H+  (cytosol)
   Genes: NP_bin_49_GM000147
   Rhea 28206, 28207; KEGG R02099; MetaNetX MNXR97817

61. Thymidylate synthase, EC 2.1.1.45
   DUMP + 5,10-Methylenetetrahydrofolate → 7,8-Dihydrofolate + DTMP  (cytosol)
   Genes: NP_bin_49_GM000142
   Rhea 12104, 12105; KEGG R02101; MetaNetX MNXR104889

62. DTMP kinase, EC 2.7.4.12, 2.7.4.13, 2.7.4.9
   ATP + DTMP ⇌ ADP + DTDP  (cytosol)
   Rhea 13517, 13518; KEGG R02094; MetaNetX MNXR97804

63. Nucleoside-diphosphate kinase (ATP:dTDP), EC 2.7.4.6
   ATP + DTDP ⇌ ADP + DTTP  (cytosol)
   Genes: NP_bin_49_GM000325
   Rhea 27682, 27683; KEGG R02093; MetaNetX MNXR101937

64. Nucleoside triphosphate pyrophosphorylase (dttp), EC 3.6.1.19, 3.6.1.9
   DTTP + H2O → DTMP + H+ + Diphosphate  (cytosol)
   Genes: NP_bin_49_GM000496 or NP_bin_49_GM000640
   Rhea 28534, 28535; KEGG R11323; MetaNetX MNXR97809

65. 5'-nucleotidase (dTMP), EC 3.1.3.35, 3.1.3.5, 3.1.3.89
   DTMP + H2O → Phosphate + Thymidine  (cytosol)
   Genes: NP_bin_49_GM000637 or NP_bin_49_GM000784
   Rhea 11080, 11081; KEGG R01569; MetaNetX MNXR102035

66. Thymidine kinase (ATP:thymidine), EC 2.7.1.145, 2.7.1.21
   ATP + Thymidine → ADP + DTMP + H+  (cytosol)
   Genes: NP_bin_49_GM000147
   Rhea 19129, 19130; KEGG R01567; MetaNetX MNXR104885

67. Uridylate kinase (dUMP), EC 2.7.4.13, 2.7.4.4, 2.7.4.9
   ATP + DUMP ⇌ ADP + DUDP  (cytosol)
   Genes: NP_bin_49_GM001175
   Rhea 30655, 30656; KEGG R02098; MetaNetX MNXR105160

68. DCTP deaminase, EC 3.5.4.13
   DCTP + H2O + H+ → DUTP + Ammonium  (cytosol)
   Genes: NP_bin_49_GM000949
   Rhea 22680, 22681; KEGG R02325; MetaNetX MNXR97201

69. Deoxycytidine deaminase, EC 3.5.4.5
   Deoxycytidine + H2O + H+ → Deoxyuridine + Ammonium  (cytosol)
   Genes: NP_bin_49_GM000949
   Rhea 13433, 13434; KEGG R02485; MetaNetX MNXR97207

70. Nucleoside-diphosphate kinase (ATP:CDP), EC 2.7.4.6
   ATP + CDP ⇌ ADP + CTP  (cytosol)
   Genes: NP_bin_49_GM000325
   Rhea 25237, 25238; KEGG R00570; MetaNetX MNXR101936

71. Nucleoside-triphosphatase (CTP), EC 3.6.1.15, 3.6.1.5
   CTP + H2O → CDP + H+ + Phosphate  (cytosol)
   Genes: NP_bin_49_GM000832 or NP_bin_49_GM001059
   Rhea 29387, 29388; KEGG R00569; MetaNetX MNXR102045

72. Ribonucleoside-diphosphate reductase (CDP), EC 1.17.4.1
   CDP + Reduced thioredoxin → DCDP + H2O + Oxidized thioredoxin  (cytosol)
   Genes: NP_bin_49_GM001173
   KEGG R02024; MetaNetX MNXR104064

73. Nucleoside-diphosphate kinase (ATP:dCDP), EC 2.7.4.6
   ATP + DCDP ⇌ ADP + DCTP  (cytosol)
   Genes: NP_bin_49_GM000325
   Rhea 27678, 27679; KEGG R02326; MetaNetX MNXR101939

74. Nucleoside triphosphate pyrophosphorylase (dctp), EC 3.6.1.12, 3.6.1.65, 3.6.1.9
   DCTP + H2O → DCMP + H+ + Diphosphate  (cytosol)
   Genes: NP_bin_49_GM000496
   Rhea 22636, 22637; KEGG R01668; MetaNetX MNXR97203

75. 5'-nucleotidase (dCMP), EC 3.1.3.5, 3.1.3.89
   DCMP + H2O → Deoxycytidine + Phosphate  (cytosol)
   Genes: NP_bin_49_GM000637 or NP_bin_49_GM000784
   Rhea 29363, 29364; KEGG R01664; MetaNetX MNXR102033

76. Nucleoside triphosphate pyrophosphorylase (ctp), EC 3.6.1.65, 3.6.1.8, 3.6.1.9
   CTP + H2O → CMP + H+ + Diphosphate  (cytosol)
   Genes: NP_bin_49_GM000496
   Rhea 27762, 27763; KEGG R00515; MetaNetX MNXR102053

Genes: NP_bin_49_GM001283, NP_bin_49_GM000325, NP_bin_49_GM000194, NP_bin_49_GM000017, NP_bin_49_GM000882, NP_bin_49_GM000196, NP_bin_49_GM000408, NP_bin_49_GM000572, NP_bin_49_GM000949, NP_bin_49_GM000147, NP_bin_49_GM000455, NP_bin_49_GM000496, NP_bin_49_GM000324, NP_bin_49_GM000405, NP_bin_49_GM000637, NP_bin_49_GM000784, NP_bin_49_GM000832, NP_bin_49_GM000086, NP_bin_49_GM000297, NP_bin_49_GM000368, NP_bin_49_GM001059, NP_bin_49_GM000640, NP_bin_49_GM000434, NP_bin_49_GM001173, NP_bin_49_GM000142, NP_bin_49_GM001175

Subsystem: Nucleotide Salvage Pathway